Metabolic pathways - Kutzneria albida (part 4 of 11)
KEGG pathway kal01100
Organism: Kutzneria albida (Prokaryotes > Bacteria > Actinomycetota > Kutzneria)
Genes are placed on KEGG's reference pathway by orthology. The organism may not use every step.

## Leucine biosynthesis, 2-oxoisovalerate => 2-oxoisocaproate (module M00432, complete in this genome)
2) alpha-Isopropylmalate => (2R,3S)-3-Isopropylmalate. alpha-Isopropylmalate <=> 2-Isopropylmaleate + H2O (R03968, EC 4.2.1.33). Catalysed by 3-isopropylmalate/(R)-2-methylmalate dehydratase large subunit: KALB_7401; 3-isopropylmalate/(R)-2-methylmalate dehydratase small subunit: KALB_7400. Then: (2R,3S)-3-Isopropylmalate <=> 2-Isopropylmaleate + H2O (R04001, EC 4.2.1.33). Catalysed by 3-isopropylmalate/(R)-2-methylmalate dehydratase large subunit: KALB_7401; 3-isopropylmalate/(R)-2-methylmalate dehydratase small subunit: KALB_7400.
3) (2R,3S)-3-Isopropylmalate <=> 4-Methyl-2-oxopentanoate. (2R,3S)-3-Isopropylmalate + NAD+ <=> (2S)-2-Isopropyl-3-oxosuccinate + NADH + H+ (R04426, EC 1.1.1.85). Catalysed by 3-isopropylmalate dehydrogenase: KALB_7412. Then: 4-Methyl-2-oxopentanoate + CO2 <=> (2S)-2-Isopropyl-3-oxosuccinate (R01652). Non-enzymatic.

## Fatty acid biosynthesis, initiation (module M00082, complete in this genome)
1) Acetyl-CoA <=> Malonyl-CoA. ATP + Acetyl-CoA + HCO3- <=> ADP + Orthophosphate + Malonyl-CoA (R00742, EC 6.4.1.2). Catalysed by acetyl-CoA carboxylase biotin carboxyl carrier protein: KALB_7868; acetyl-CoA/propionyl-CoA/long-chain acyl-CoA carboxylase, biotin carboxylase, biotin carboxyl carrier protein: KALB_7969; acetyl-CoA/propionyl-CoA carboxylase carboxyl transferase subunit: KALB_1214.
2) Malonyl-CoA <=> Malonyl-[acyl-carrier protein]. Malonyl-CoA + Acyl-carrier protein <=> CoA + Malonyl-[acyl-carrier protein] (R01626, EC 2.3.1.39). Catalysed by [acyl-carrier-protein] S-malonyltransferase: KALB_1477, KALB_1843.
3) From the substrate of step 1: Acetyl-CoA <=> Acetyl-[acyl-carrier protein]. Reaction R01624. No gene is listed for this step.
4) Acetyl-[acyl-carrier protein] + Malonyl-[acyl-carrier protein] <=> Acetoacetyl-[acp]. Reaction R04355 (KALB_1840, KALB_2254, KALB_5893, KALB_6266, KALB_6267, KALB_6269), as in step 1 of module M00083.
- Alternative to steps 3-4: Acetyl-CoA + Malonyl-[acyl-carrier protein] <=> Acetoacetyl-[acp]. Acetyl-CoA + Malonyl-[acyl-carrier protein] <=> Acetoacetyl-[acp] + CoA + CO2 (R10707, EC 2.3.1.180). Catalysed by 3-oxoacyl-[acyl-carrier-protein] synthase III: KALB_1842, KALB_2340, KALB_6259.

## dTDP-L-Rha biosynthesis, Glc-1P => dTDP-L-Rha (module M00793, complete in this genome)
1) D-Glucose 1-phosphate <=> dTDP-glucose. dTTP + D-Glucose 1-phosphate <=> Diphosphate + dTDP-glucose (R02328, EC 2.7.7.24). Catalysed by glucose-1-phosphate thymidylyltransferase: acuS6 (KALB_6571), KALB_8268.
2) dTDP-glucose <=> dTDP-4-oxo-6-deoxy-D-glucose. dTDP-glucose <=> dTDP-4-oxo-6-deoxy-D-glucose + H2O (R06513, EC 4.2.1.46). Catalysed by dTDP-glucose 4,6-dehydratase: acuS2 (KALB_6585), KALB_7929.
3) dTDP-4-oxo-6-deoxy-D-glucose <=> dTDP-4-dehydro-beta-L-rhamnose (R06514, EC 5.1.3.13). Catalysed by dTDP-4-dehydrorhamnose 3,5-epimerase: KALB_7854, KALB_8429.
4) dTDP-4-dehydro-beta-L-rhamnose <=> dTDP-L-rhamnose. dTDP-L-rhamnose + NADP+ <=> dTDP-4-dehydro-beta-L-rhamnose + NADPH + H+ (R02777, EC 1.1.1.133). Catalysed by dTDP-4-dehydrorhamnose reductase: KALB_7928.

## Glycogen biosynthesis, glucose-1P => glycogen/starch (module M00854, complete in this genome)
1) D-Glucose 1-phosphate <=> UDP-glucose. Reaction R00289 (KALB_747), as in step 3 of module M00549.
2) UDP-glucose <=> Amylose. UDP-glucose + Amylose <=> UDP + Amylose (R00292, EC 2.4.1.11). Catalysed by glycogen synthase: KALB_7484.
3) From the substrate of step 1: D-Glucose 1-phosphate <=> ADP-glucose. ATP + D-Glucose 1-phosphate <=> Diphosphate + ADP-glucose (R00948, EC 2.7.7.27). Catalysed by glucose-1-phosphate adenylyltransferase: KALB_955.
4) ADP-glucose <=> Amylose. Reaction R02421. No gene is listed for this step.
5) Amylose <=> Starch (R02110, EC 2.4.1.18). Catalysed by 1,4-alpha-glucan branching enzyme: KALB_7506; 1,4-alpha-glucan branching enzyme: KALB_7483.

## Lipoic acid biosynthesis, plants and bacteria, octanoyl-ACP => dihydrolipoyl-E2/H (module M00881, complete in this genome)
1) Octanoyl-[acp] <=> [Lipoyl-carrier protein E2]-N6-octanoyl-L-lysine. Octanoyl-[acp] + Lipoyl-carrier protein E2 <=> [Lipoyl-carrier protein E2]-N6-octanoyl-L-lysine + Acyl-carrier protein (R12427, EC 2.3.1.181). Catalysed by lipoyl(octanoyl) transferase: KALB_1938, KALB_3312.
2) [Lipoyl-carrier protein E2]-N6-octanoyl-L-lysine <=> Enzyme N6-(dihydrolipoyl)lysine. [Lipoyl-carrier protein E2]-N6-octanoyl-L-lysine + [Fe-S] cluster scaffold protein carrying a [4Fe-4S]2+ cluster + 2 S-Adenosyl-L-methionine + 2 Reduced [2Fe-2S] ferredoxin + 8 H+ <=> Enzyme N6-(dihydrolipoyl)lysine + [Fe-S] cluster scaffold protein + 2 Hydrogen sulfide + 4 Fe2+ + 2 L-Methionine + 2 5'-Deoxyadenosine + 2 Oxidized [2Fe-2S] ferredoxin (R12423, EC 2.8.1.8). Catalysed by lipoyl synthase: KALB_1935.
3) From the substrate of step 1: Octanoyl-[acp] <=> [Glycine cleavage system H]-N6-octanoyl-L-lysine. Octanoyl-[acp] + Glycine cleavage system H <=> [Glycine cleavage system H]-N6-octanoyl-L-lysine + Acyl-carrier protein (R12428, EC 2.3.1.181). Catalysed by lipoyl(octanoyl) transferase: KALB_1938, KALB_3312.
4) [Glycine cleavage system H]-N6-octanoyl-L-lysine <=> Dihydrolipoylprotein. [Glycine cleavage system H]-N6-octanoyl-L-lysine + [Fe-S] cluster scaffold protein carrying a [4Fe-4S]2+ cluster + 2 S-Adenosyl-L-methionine + 2 Reduced [2Fe-2S] ferredoxin + 8 H+ <=> Dihydrolipoylprotein + [Fe-S] cluster scaffold protein + 2 Hydrogen sulfide + 4 Fe2+ + 2 L-Methionine + 2 5'-Deoxyadenosine + 2 Oxidized [2Fe-2S] ferredoxin (R12424, EC 2.8.1.8). Catalysed by lipoyl synthase: KALB_1935.

## Proline metabolism (module M00972, complete in this genome)
1) L-Ornithine <=> L-Glutamate 5-semialdehyde. L-Ornithine + 2-Oxoglutarate <=> L-Glutamate 5-semialdehyde + L-Glutamate (R00667, EC 2.6.1.13). Catalysed by ornithine--oxo-acid transaminase: KALB_2645.
2) L-Glutamate 5-semialdehyde <=> (S)-1-Pyrroline-5-carboxylate. L-Glutamate 5-semialdehyde <=> (S)-1-Pyrroline-5-carboxylate + H2O (R03314). Non-enzymatic.
3) (S)-1-Pyrroline-5-carboxylate <=> L-Proline. L-Proline + NAD+ <=> (S)-1-Pyrroline-5-carboxylate + NADH + H+ (R01248, EC 1.5.1.2). Catalysed by pyrroline-5-carboxylate reductase: KALB_3997, KALB_8367. Alternatively: L-Proline + NADP+ <=> (S)-1-Pyrroline-5-carboxylate + NADPH + H+ (R01251, EC 1.5.1.2). Catalysed by pyrroline-5-carboxylate reductase: KALB_3997, KALB_8367.
4) L-Proline <=> (S)-1-Pyrroline-5-carboxylate. L-Proline + Quinone <=> (S)-1-Pyrroline-5-carboxylate + Hydroquinone (R01253, EC 1.5.5.2). Catalysed by proline dehydrogenase: KALB_3216, KALB_8369.

## Guanine ribonucleotide degradation, GMP => Urate (module M00959, complete in this genome)
1) GMP <=> Guanosine. GMP + H2O <=> Guanosine + Orthophosphate (R01227, EC 3.1.3.5). Catalysed by 5'-nucleotidase: KALB_177, KALB_4468; 5'-nucleotidase: KALB_563.
2) Guanosine <=> Guanine. Guanosine + Orthophosphate <=> Guanine + alpha-D-Ribose 1-phosphate (R02147, EC 2.4.2.1). Catalysed by purine-nucleoside phosphorylase: KALB_7989; purine-nucleoside/S-methyl-5'-thioadenosine phosphorylase / adenosine deaminase: KALB_7107.
3) Guanine <=> Xanthine. Guanine + H2O <=> Xanthine + Ammonia (R01676, EC 3.5.4.3). Catalysed by guanine deaminase: KALB_4512.
4) Xanthine <=> Urate. Reaction R02103 (KALB_5624, KALB_5623, KALB_5622), as in step 1 of module M00546.

## Serine biosynthesis, glycerate-3P => serine (module M00020, complete in this genome)
1) 3-Phospho-D-glycerate <=> 3-Phosphonooxypyruvate. 3-Phospho-D-glycerate + NAD+ <=> 3-Phosphonooxypyruvate + NADH + H+ (R01513, EC 1.1.1.95). Catalysed by D-3-phosphoglycerate dehydrogenase / 2-oxoglutarate reductase: KALB_2003, KALB_7413.
2) 3-Phosphonooxypyruvate <=> O-Phospho-L-serine. O-Phospho-L-serine + 2-Oxoglutarate <=> 3-Phosphonooxypyruvate + L-Glutamate (R04173, EC 2.6.1.52). Catalysed by phosphoserine aminotransferase: KALB_601.
3) O-Phospho-L-serine <=> L-Serine. O-Phospho-L-serine + H2O <=> L-Serine + Orthophosphate (R00582, EC 3.1.3.3). Catalysed by phosphoserine phosphatase: KALB_1231.

## C10-C20 isoprenoid biosynthesis, bacteria (module M00364, complete in this genome)
1) Dimethylallyl diphosphate + Isopentenyl diphosphate <=> Geranyl diphosphate. Dimethylallyl diphosphate + Isopentenyl diphosphate <=> Diphosphate + Geranyl diphosphate (R01658, EC 2.5.1.1). Catalysed by geranylgeranyl diphosphate synthase, type I: KALB_4045, KALB_6731, KALB_679.
2) Geranyl diphosphate + Isopentenyl diphosphate <=> trans,trans-Farnesyl diphosphate. Geranyl diphosphate + Isopentenyl diphosphate <=> Diphosphate + trans,trans-Farnesyl diphosphate (R02003, EC 2.5.1.10). Catalysed by geranylgeranyl diphosphate synthase, type I: KALB_4045, KALB_6731, KALB_679.
3) trans,trans-Farnesyl diphosphate + Isopentenyl diphosphate <=> Geranylgeranyl diphosphate. trans,trans-Farnesyl diphosphate + Isopentenyl diphosphate <=> Diphosphate + Geranylgeranyl diphosphate (R02061, EC 2.5.1.29). Catalysed by geranylgeranyl diphosphate synthase, type I: KALB_4045, KALB_6731, KALB_679.

## Polyamine biosynthesis, arginine => ornithine => putrescine (module M00134, complete in this genome)
1) L-Arginine <=> L-Ornithine. L-Arginine + H2O <=> L-Ornithine + Urea (R00551, EC 3.5.3.1). Catalysed by arginase: KALB_612, KALB_7365. Alternatively: Reaction R13308 (KALB_8278), as in step 6 of module M00978.
2) L-Ornithine <=> Putrescine. L-Ornithine <=> Putrescine + CO2 (R00670, EC 4.1.1.17). Catalysed by ornithine decarboxylase: KALB_1346, KALB_2835.

## Proline biosynthesis, glutamate => proline (module M00015, complete in this genome)
1) L-Glutamate <=> L-Glutamyl 5-phosphate. ATP + L-Glutamate <=> ADP + L-Glutamyl 5-phosphate (R00239, EC 2.7.2.11). Catalysed by glutamate 5-kinase: KALB_1610.
2) L-Glutamyl 5-phosphate <=> L-Glutamate 5-semialdehyde. L-Glutamate 5-semialdehyde + Orthophosphate + NADP+ <=> L-Glutamyl 5-phosphate + NADPH + H+ (R03313, EC 1.2.1.41). Catalysed by glutamate-5-semialdehyde dehydrogenase: KALB_1616, KALB_6231.
3) L-Glutamate 5-semialdehyde <=> (S)-1-Pyrroline-5-carboxylate. L-Glutamate 5-semialdehyde <=> (S)-1-Pyrroline-5-carboxylate + H2O (R03314). Non-enzymatic.
4) (S)-1-Pyrroline-5-carboxylate <=> L-Proline. Reaction R01251 (KALB_3997, KALB_8367), as in step 3 of module M00972.

## Propanoyl-CoA metabolism, propanoyl-CoA => succinyl-CoA (module M00741, complete in this genome)
1) Propanoyl-CoA <=> (S)-Methylmalonyl-CoA. ATP + Propanoyl-CoA + HCO3- <=> ADP + Orthophosphate + (S)-Methylmalonyl-CoA (R01859, EC 6.4.1.3). Catalysed by acetyl-CoA/propionyl-CoA/long-chain acyl-CoA carboxylase, biotin carboxylase, biotin carboxyl carrier protein: KALB_7969; acetyl-CoA/propionyl-CoA carboxylase carboxyl transferase subunit: KALB_1214; propionyl-CoA/long-chain acyl-CoA carboxylase carboxyl transferase subunit: KALB_7963; acyl-CoA carboxylase epsilon subunit: KALB_7964.
2) (S)-Methylmalonyl-CoA <=> (R)-Methylmalonyl-CoA. (R)-Methylmalonyl-CoA <=> (S)-Methylmalonyl-CoA (R02765, EC 5.1.99.1). Catalysed by methylmalonyl-CoA/ethylmalonyl-CoA epimerase: KALB_7547.
3) (R)-Methylmalonyl-CoA <=> Succinyl-CoA (R00833, EC 5.4.99.2). Catalysed by methylmalonyl-CoA mutase: KALB_2858, KALB_2859.

## Betaine biosynthesis, choline => betaine (module M00555, complete in this genome)
1) Choline <=> Betaine aldehyde. Choline + Acceptor <=> Betaine aldehyde + Reduced acceptor (R01025, EC 1.1.99.1). Catalysed by choline dehydrogenase: KALB_3169.
2) Betaine aldehyde <=> Betaine. Betaine aldehyde + NAD+ + H2O <=> Betaine + NADH + 2 H+ (R02565, EC 1.2.1.8). Catalysed by betaine-aldehyde dehydrogenase: KALB_2766, KALB_3168, KALB_5698, KALB_5713, KALB_6476. Alternatively: Betaine aldehyde + NADP+ + H2O <=> Betaine + NADPH + 2 H+ (R02566, EC 1.2.1.8). Catalysed by betaine-aldehyde dehydrogenase: KALB_2766, KALB_3168, KALB_5698, KALB_5713, KALB_6476.

## Pyruvate oxidation, pyruvate => acetyl-CoA (module M00307, complete in this genome)
1) Pyruvate + Thiamin diphosphate => 2-(alpha-Hydroxyethyl)thiamine diphosphate. Pyruvate + Thiamin diphosphate <=> 2-(alpha-Hydroxyethyl)thiamine diphosphate + CO2 (R00014, EC 1.2.4.1, 2.2.1.6). Catalysed by pyruvate dehydrogenase E1 component subunit alpha: KALB_4170; pyruvate dehydrogenase E1 component subunit beta: KALB_4171; pyruvate dehydrogenase E1 component: KALB_1850, KALB_67; acetolactate synthase I/II/III large subunit: KALB_2767, KALB_7417; acetolactate synthase I/III small subunit: KALB_7416.
2) 2-(alpha-Hydroxyethyl)thiamine diphosphate + Enzyme N6-(lipoyl)lysine <=> [Dihydrolipoyllysine-residue acetyltransferase] S-acetyldihydrolipoyllysine + Thiamin diphosphate (R03270, EC 1.2.4.1). Catalysed by pyruvate dehydrogenase E1 component subunit alpha: KALB_4170; pyruvate dehydrogenase E1 component subunit beta: KALB_4171; pyruvate dehydrogenase E1 component: KALB_1850, KALB_67.
3) [Dihydrolipoyllysine-residue acetyltransferase] S-acetyldihydrolipoyllysine => Acetyl-CoA + Enzyme N6-(dihydrolipoyl)lysine. Acetyl-CoA + Enzyme N6-(dihydrolipoyl)lysine <=> CoA + [Dihydrolipoyllysine-residue acetyltransferase] S-acetyldihydrolipoyllysine (R02569, EC 2.3.1.12). Catalysed by pyruvate dehydrogenase E2 component (dihydrolipoyllysine-residue acetyltransferase): KALB_1940, KALB_4172.
- Alternative to steps 1-3: Pyruvate <=> Acetyl-CoA. Pyruvate + CoA + NAD+ <=> Acetyl-CoA + CO2 + NADH + H+ (R00209, EC 1.2.1.104). Catalysed by pyruvate dehydrogenase E1 component subunit alpha: KALB_4170; pyruvate dehydrogenase E1 component subunit beta: KALB_4171; pyruvate dehydrogenase E1 component: KALB_1850, KALB_67; dihydrolipoyl dehydrogenase: KALB_1941; pyruvate dehydrogenase E2 component (dihydrolipoyllysine-residue acetyltransferase): KALB_1940, KALB_4172. Alternatively: 2 Reduced ferredoxin + Acetyl-CoA + CO2 + 2 H+ <=> 2 Oxidized ferredoxin + Pyruvate + CoA (R01196, EC 1.2.7.11). Catalysed by 2-oxoglutarate/2-oxoacid ferredoxin oxidoreductase subunit alpha: KALB_8281; 2-oxoglutarate/2-oxoacid ferredoxin oxidoreductase subunit beta: KALB_8282.
4) Enzyme N6-(dihydrolipoyl)lysine <=> Enzyme N6-(lipoyl)lysine. Reaction R07618 (KALB_1941), as in step 6 of module M00009.

## Phosphatidylcholine (PC) biosynthesis, PE => PC (module M00091, complete in this genome)
1) Phosphatidylethanolamine <=> Phosphatidyl-N-methylethanolamine. S-Adenosyl-L-methionine + Phosphatidylethanolamine <=> S-Adenosyl-L-homocysteine + Phosphatidyl-N-methylethanolamine (R02056, EC 2.1.1.17). Catalysed by phosphatidylethanolamine/phosphatidyl-N-methylethanolamine N-methyltransferase: KALB_181, KALB_6927, KALB_6933.
2) Phosphatidyl-N-methylethanolamine <=> Phosphatidyl-N-dimethylethanolamine. S-Adenosyl-L-methionine + Phosphatidyl-N-methylethanolamine <=> S-Adenosyl-L-homocysteine + Phosphatidyl-N-dimethylethanolamine (R03424, EC 2.1.1.71). Catalysed by phosphatidylethanolamine/phosphatidyl-N-methylethanolamine N-methyltransferase: KALB_181, KALB_6927, KALB_6933.
3) Phosphatidyl-N-dimethylethanolamine <=> Phosphatidylcholine. S-Adenosyl-L-methionine + Phosphatidyl-N-dimethylethanolamine <=> S-Adenosyl-L-homocysteine + Phosphatidylcholine (R01320, EC 2.1.1.71). Catalysed by phosphatidylethanolamine/phosphatidyl-N-methylethanolamine N-methyltransferase: KALB_181, KALB_6927, KALB_6933.

## Phosphatidylethanolamine (PE) biosynthesis, PA => PS => PE (module M00093, complete in this genome)
1) Phosphatidate <=> CDP-diacylglycerol. CTP + Phosphatidate <=> Diphosphate + CDP-diacylglycerol (R01799, EC 2.7.7.41). Catalysed by phosphatidate cytidylyltransferase: KALB_7296.
2) CDP-diacylglycerol <=> Phosphatidylserine. CDP-diacylglycerol + L-Serine <=> CMP + Phosphatidylserine (R01800, EC 2.7.8.8). Catalysed by CDP-diacylglycerol---serine O-phosphatidyltransferase: KALB_516.
3) Phosphatidylserine <=> Phosphatidylethanolamine. Phosphatidylserine <=> Phosphatidylethanolamine + CO2 (R02055, EC 4.1.1.65). Catalysed by phosphatidylserine decarboxylase: KALB_517.

## GDP-Man biosynthesis, Fru-6P => GDP-Man (module M01000, complete in this genome)
1) D-Fructose 6-phosphate <=> D-Mannose 6-phosphate. D-Mannose 6-phosphate <=> D-Fructose 6-phosphate (R00772, EC 5.3.1.8). Catalysed by mannose-6-phosphate isomerase: KALB_7537, KALB_7904.
2) D-Mannose 6-phosphate <=> D-Mannose 1-phosphate (R01818, EC 5.4.2.8). Catalysed by phosphomannomutase: KALB_7907, KALB_7990.
3) D-Mannose 1-phosphate <=> GDP-mannose. GTP + D-Mannose 1-phosphate <=> Diphosphate + GDP-mannose (R00885, EC 2.7.7.13). Catalysed by mannose-1-phosphate guanylyltransferase: KALB_7917.

## Cobalamin biosynthesis, anaerobic, uroporphyrinogen III => sirohydrochlorin => cobyrinate a,c-diamide (module M00924, partly present)
1) Uroporphyrinogen III <=> Precorrin 2. Reaction R03194 (KALB_7225, KALB_1455, KALB_8347), as in step 6 of module M00846.
2) Precorrin 2 <=> Sirohydrochlorin. Reaction R03947 (KALB_7225), as in step 7 of module M00846.
3) Sirohydrochlorin <=> Cobalt-sirohydrochlorin. Sirohydrochlorin + Cobalt ion <=> Cobalt-sirohydrochlorin + 2 H+ (R05807, EC 4.99.1.3). Catalysed by sirohydrochlorin cobaltochelatase: KALB_1452.
4) Cobalt-sirohydrochlorin <=> Cobalt-factor III. Cobalt-sirohydrochlorin + S-Adenosyl-L-methionine <=> Cobalt-factor III + S-Adenosyl-L-homocysteine (R05808, EC 2.1.1.151). Catalysed by precorrin-2/cobalt-factor-2 C20-methyltransferase: KALB_7235.
5) Cobalt-factor III <=> Cobalt-precorrin 4. S-Adenosyl-L-methionine + Cobalt-factor III + Reduced acceptor <=> S-Adenosyl-L-homocysteine + Cobalt-precorrin 4 + Acceptor (R11580, EC 2.1.1.272). Catalysed by precorrin-3B C17-methyltransferase / cobalt-factor III methyltransferase: KALB_1456; cobalt-precorrin 5A hydrolase / cobalt-factor III methyltransferase / precorrin-3B C17-methyltransferase: KALB_7232.
6) Cobalt-precorrin 4 <=> Cobalt-precorrin 5A. Cobalt-precorrin 4 + S-Adenosyl-L-methionine <=> Cobalt-precorrin 5A + S-Adenosyl-L-homocysteine (R05810, EC 2.1.1.271). Catalysed by precorrin-4/cobalt-precorrin-4 C11-methyltransferase: KALB_1457, KALB_7234.
7) Cobalt-precorrin 5A <=> Cobalt-precorrin 5B. Cobalt-precorrin 5A + H2O <=> Cobalt-precorrin 5B + Acetaldehyde (R07772, EC 3.7.1.12). Catalysed by cobalt-precorrin 5A hydrolase / cobalt-factor III methyltransferase / precorrin-3B C17-methyltransferase: KALB_7232.
8) Cobalt-precorrin 5B <=> Cobalt-precorrin 6. Cobalt-precorrin 5B + S-Adenosyl-L-methionine <=> Cobalt-precorrin 6 + S-Adenosyl-L-homocysteine (R07773, EC 2.1.1.195). Catalysed by cobalt-precorrin-5B (C1)-methyltransferase: KALB_3259.
9) Cobalt-precorrin 6 <=> Cobalt-dihydro-precorrin 6. Cobalt-precorrin 6 + NADH + H+ <=> Cobalt-dihydro-precorrin 6 + NAD+ (R05812, EC 1.3.1.106). Catalysed by precorrin-6A/cobalt-precorrin-6A reductase: KALB_3253.
10) Cobalt-dihydro-precorrin 6 <=> Cobalt-precorrin 7. Cobalt-dihydro-precorrin 6 + S-Adenosyl-L-methionine <=> Cobalt-precorrin 7 + S-Adenosyl-L-homocysteine + CO2 (R07774, EC 2.1.1.196). Catalysed by precorrin-6B C5,15-methyltransferase / cobalt-precorrin-6B C5,C15-methyltransferase: KALB_7233.
11) Cobalt-precorrin 7 <=> Cobalt-precorrin 8. Cobalt-precorrin 7 + S-Adenosyl-L-methionine <=> Cobalt-precorrin 8 + S-Adenosyl-L-homocysteine (R07775, EC 2.1.1.289). Catalysed by precorrin-6B C5,15-methyltransferase / cobalt-precorrin-6B C5,C15-methyltransferase: KALB_7233.
12) Cobalt-precorrin 8 <=> Cobyrinate (R05814, EC 5.4.99.60). Catalysed by precorrin-8X/cobalt-precorrin-8 methylmutase: KALB_1458, KALB_7226.
13) Cobyrinate <=> Cob(II)yrinate a,c diamide. Cobyrinate + 2 L-Glutamine + 2 ATP + 2 H2O <=> Cob(II)yrinate a,c diamide + 2 L-Glutamate + 2 ADP + 2 Orthophosphate (R05815, EC 6.3.5.11). Catalysed by cobyrinic acid a,c-diamide synthase: KALB_7236.

## Reductive citrate cycle (Arnon-Buchanan cycle) (module M00173, partly present)
1) Acetyl-CoA <=> Pyruvate. Reaction R01196 (KALB_8281, KALB_8282), as in the alternative to steps 1-3 of module M00307.
2) Pyruvate <=> Phosphoenolpyruvate. ATP + Pyruvate + H2O <=> AMP + Phosphoenolpyruvate + Orthophosphate (R00199, EC 2.7.9.2). Catalysed by pyruvate, water dikinase: KALB_3639. Alternatively: ATP + Pyruvate + Orthophosphate <=> AMP + Phosphoenolpyruvate + Diphosphate (R00206, EC 2.7.9.1). Catalysed by pyruvate, orthophosphate dikinase: KALB_5822.
3) Phosphoenolpyruvate <=> Oxaloacetate. Reaction R00345. No gene is listed for this step.
- Alternative to steps 2-3: Pyruvate <=> Oxaloacetate. ATP + Pyruvate + HCO3- <=> ADP + Orthophosphate + Oxaloacetate (R00344, EC 6.4.1.1). Catalysed by pyruvate carboxylase: KALB_7366.
4) Oxaloacetate <=> (S)-Malate. Reaction R00342 (KALB_8067), as in step 10 of module M00009.
5) (S)-Malate <=> Fumarate. Reaction R01082 (KALB_6863, KALB_5593, KALB_887), as in step 9 of module M00009.
6) Fumarate <=> Succinate. Reaction R02164 (KALB_3188, KALB_6681, KALB_8035, KALB_3187, KALB_6680, KALB_8036, KALB_3189, KALB_8033, KALB_8034), as in step 8 of module M00009.
7) Succinate <=> Succinyl-CoA. Reaction R00405 (KALB_8106, KALB_8107), as in step 7 of module M00009.
8) Succinyl-CoA <=> 2-Oxoglutarate. Reaction R01197 (KALB_8281, KALB_8282), as in the alternative to steps 4-5 of module M00009.
9) 2-Oxoglutarate <=> Isocitrate. Reaction R00267 (KALB_8052), as in step 3 of module M00009.
10) Isocitrate <=> cis-Aconitate. Reaction R01900 (KALB_2962), as in step 2 of module M00009.
11) cis-Aconitate <=> Citrate. Reaction R01325 (KALB_2962), as in step 2 of module M00009.
12) Citrate <=> (3S)-Citryl-CoA. Reaction R01322. No gene is listed for this step.
13) (3S)-Citryl-CoA <=> Oxaloacetate + Acetyl-CoA. Reaction R00354. No gene is listed for this step.

## Methylaspartate cycle (module M00740, partly present)
1) Oxaloacetate + Acetyl-CoA <=> Citrate. Reaction R00351 (KALB_2471, KALB_2472, KALB_603, KALB_623, KALB_6333), as in step 1 of module M00009.
2) Citrate <=> cis-Aconitate. Reaction R01325 (KALB_2962), as in step 2 of module M00009.
3) cis-Aconitate <=> Isocitrate. Reaction R01900 (KALB_2962), as in step 2 of module M00009.
4) Isocitrate <=> Oxalosuccinate. Reaction R01899 (KALB_8052), as in step 3 of module M00009.
5) Oxalosuccinate <=> 2-Oxoglutarate. Reaction R00268 (KALB_8052), as in step 3 of module M00009.
6) 2-Oxoglutarate <=> L-Glutamate. L-Glutamate + NADP+ + H2O <=> 2-Oxoglutarate + Ammonia + NADPH + H+ (R00248, EC 1.4.1.13, 1.4.1.3). Catalysed by glutamate dehydrogenase (NAD(P)+): KALB_2840; glutamate synthase (NADPH) large chain: KALB_5103, KALB_7028; glutamate synthase (NADPH) small chain: KALB_5104, KALB_7027.
7) L-Glutamate <=> L-threo-3-Methylaspartate. L-threo-3-Methylaspartate <=> L-Glutamate (R00262, EC 5.4.99.1). Catalysed by methylaspartate mutase sigma subunit: KALB_1482.
8) L-threo-3-Methylaspartate <=> Mesaconate. L-threo-3-Methylaspartate <=> Mesaconate + Ammonia (R03696, EC 4.3.1.2). Catalysed by methylaspartate ammonia-lyase: KALB_5717.
9) Mesaconate <=> 2-Methylfumaryl-CoA. Reaction R10904. No gene is listed for this step.
10) 2-Methylfumaryl-CoA <=> L-erythro-3-Methylmalyl-CoA. Reaction R05076. No gene is listed for this step.
11) L-erythro-3-Methylmalyl-CoA <=> Glyoxylate. Propanoyl-CoA + Glyoxylate <=> L-erythro-3-Methylmalyl-CoA (R00934, EC 4.1.3.24). Catalysed by malyl-CoA/(S)-citramalyl-CoA lyase: KALB_2473.
12) Glyoxylate + Acetyl-CoA <=> L-Malyl-CoA. Reaction R00473 (KALB_2473), as in step 5 of module M00012.
13) L-Malyl-CoA <=> (S)-Malate. Reaction R10612. No gene is listed for this step.
14) (S)-Malate <=> Oxaloacetate. Reaction R00342 (KALB_8067), as in step 10 of module M00009.

## Tetrahydrofolate biosynthesis, GTP => THF (module M00126, partly present)
1) GTP <=> Formamidopyrimidine nucleoside triphosphate. GTP + H2O <=> Formamidopyrimidine nucleoside triphosphate (R00428, EC 3.5.4.16). Catalysed by GTP cyclohydrolase IA: KALB_3070, KALB_4072.
2) Formamidopyrimidine nucleoside triphosphate <=> 2,5-Diaminopyrimidine nucleoside triphosphate. Formamidopyrimidine nucleoside triphosphate + H2O <=> 2,5-Diaminopyrimidine nucleoside triphosphate + Formate (R05046, EC 3.5.4.16). Catalysed by GTP cyclohydrolase IA: KALB_3070, KALB_4072.
3) 2,5-Diaminopyrimidine nucleoside triphosphate <=> 2,5-Diamino-6-(5'-triphosphoryl-3',4'-trihydroxy-2'-oxopentyl)-amino-4-oxopyrimidine (R05048, EC 3.5.4.16). Catalysed by GTP cyclohydrolase IA: KALB_3070, KALB_4072.
4) 2,5-Diamino-6-(5'-triphosphoryl-3',4'-trihydroxy-2'-oxopentyl)-amino-4-oxopyrimidine <=> 7,8-Dihydroneopterin 3'-triphosphate. 7,8-Dihydroneopterin 3'-triphosphate + H2O <=> 2,5-Diamino-6-(5'-triphosphoryl-3',4'-trihydroxy-2'-oxopentyl)-amino-4-oxopyrimidine (R04639, EC 3.5.4.16). Catalysed by GTP cyclohydrolase IA: KALB_3070, KALB_4072.
5) 7,8-Dihydroneopterin 3'-triphosphate <=> Dihydroneopterin phosphate. Reaction R04638. No gene is listed for this step.
6) Dihydroneopterin phosphate <=> 7,8-Dihydroneopterin. Reaction R04621. No gene is listed for this step.
- Alternative to steps 5-6: 7,8-Dihydroneopterin 3'-triphosphate <=> 7,8-Dihydroneopterin. 7,8-Dihydroneopterin 3'-triphosphate + 3 H2O <=> 7,8-Dihydroneopterin + 3 Orthophosphate (R04620, EC 3.1.3.1). Catalysed by alkaline phosphatase: KALB_5084; alkaline phosphatase D: KALB_1594.
7) 7,8-Dihydroneopterin <=> 6-(Hydroxymethyl)-7,8-dihydropterin. 7,8-Dihydroneopterin <=> Glycolaldehyde + 6-(Hydroxymethyl)-7,8-dihydropterin (R03504, EC 4.1.2.25). Catalysed by 7,8-dihydroneopterin aldolase/epimerase/oxygenase: KALB_364.
8) 6-(Hydroxymethyl)-7,8-dihydropterin <=> 6-Hydroxymethyl-7,8-dihydropterin diphosphate. ATP + 6-(Hydroxymethyl)-7,8-dihydropterin <=> AMP + 6-Hydroxymethyl-7,8-dihydropterin diphosphate (R03503, EC 2.7.6.3). Catalysed by 2-amino-4-hydroxy-6-hydroxymethyldihydropteridine diphosphokinase: KALB_365.
9) From the product of step 7: 6-(Hydroxymethyl)-7,8-dihydropterin <=> Dihydropteroate. 6-(Hydroxymethyl)-7,8-dihydropterin + 4-Aminobenzoate <=> Dihydropteroate + H2O (R03066, EC 2.5.1.15). Catalysed by dihydropteroate synthase: KALB_363, KALB_945.
10) From the product of step 8: 6-Hydroxymethyl-7,8-dihydropterin diphosphate <=> Dihydropteroate. 6-Hydroxymethyl-7,8-dihydropterin diphosphate + 4-Aminobenzoate <=> Diphosphate + Dihydropteroate (R03067, EC 2.5.1.15). Catalysed by dihydropteroate synthase: KALB_363, KALB_945.
11) Dihydropteroate <=> Dihydrofolate. ATP + Dihydropteroate + L-Glutamate <=> ADP + Orthophosphate + Dihydrofolate (R02237, EC 6.3.2.12, 6.3.2.17). Catalysed by dihydrofolate synthase / folylpolyglutamate synthase: KALB_1590.
12) Dihydrofolate <=> Tetrahydrofolate. Reaction R00936 or R00939. No gene is listed for this step.

## Heme biosynthesis, plants and bacteria, glutamate => heme (module M00121, partly present)
1) L-Glutamate <=> L-Glutamyl-tRNA(Glu). tRNA(Glu) + L-Glutamate + ATP <=> L-Glutamyl-tRNA(Glu) + Diphosphate + AMP (R05578, EC 6.1.1.17). Catalysed by glutamyl-tRNA synthetase: KALB_5679, acuX1 (KALB_6558).
2) L-Glutamyl-tRNA(Glu) <=> (S)-4-Amino-5-oxopentanoate. Reaction R04109 (KALB_8349), as in step 1 of module M00926.
3) (S)-4-Amino-5-oxopentanoate <=> 5-Aminolevulinate. Reaction R02272 (KALB_8330, KALB_8419), as in step 2 of module M00926.
4) 5-Aminolevulinate <=> Porphobilinogen. Reaction R00036 (KALB_8346), as in step 3 of module M00926.
5) Porphobilinogen <=> Hydroxymethylbilane. Reaction R00084 (KALB_8348), as in step 4 of module M00926.
6) Hydroxymethylbilane <=> Uroporphyrinogen III. Reaction R03165 (KALB_1014, KALB_8347), as in step 5 of module M00926.
7) Uroporphyrinogen III <=> Coproporphyrinogen III. Reaction R03197 (KALB_6808), as in step 6 of module M00926.
8) Coproporphyrinogen III <=> Protoporphyrinogen IX. Reaction R03220 or R06895. No gene is listed for this step.
9) Protoporphyrinogen IX <=> Protoporphyrin. Protoporphyrinogen IX + 3 Oxygen <=> Protoporphyrin + 3 Hydrogen peroxide (R03222, EC 1.3.3.4). Catalysed by protoporphyrinogen/coproporphyrinogen III oxidase: KALB_1818, KALB_6807. Alternatively: Protoporphyrinogen IX + 3 Quinone <=> Protoporphyrin + 3 Hydroquinone (R09489, EC 1.3.5.3). Catalysed by menaquinone-dependent protoporphyrinogen oxidase: KALB_3647.
10) Protoporphyrin <=> Heme. Protoporphyrin + Fe2+ <=> Heme + 2 H+ (R00310, EC 4.98.1.1). Catalysed by protoporphyrin/coproporphyrin ferrochelatase: KALB_3004.

## Phenylacetate degradation, phenylaxetate => acetyl-CoA/succinyl-CoA (module M00878, partly present)
1) Phenylacetic acid <=> Phenylacetyl-CoA. ATP + Phenylacetic acid + CoA <=> AMP + Diphosphate + Phenylacetyl-CoA (R02539, EC 6.2.1.30). Catalysed by phenylacetate-CoA ligase: KALB_2096.
2) Phenylacetyl-CoA <=> 2-(1,2-Epoxy-1,2-dihydrophenyl)acetyl-CoA. Phenylacetyl-CoA + Oxygen + NADPH + H+ <=> 2-(1,2-Epoxy-1,2-dihydrophenyl)acetyl-CoA + H2O + NADP+ (R09838, EC 1.14.13.149). Catalysed by ring-1,2-phenylacetyl-CoA epoxidase subunit PaaA: KALB_2105; ring-1,2-phenylacetyl-CoA epoxidase subunit PaaB: KALB_2106; ring-1,2-phenylacetyl-CoA epoxidase subunit PaaC: KALB_2107; ring-1,2-phenylacetyl-CoA epoxidase subunit PaaD: KALB_2108; ring-1,2-phenylacetyl-CoA epoxidase subunit PaaE: KALB_2109.
3) 2-(1,2-Epoxy-1,2-dihydrophenyl)acetyl-CoA <=> 2-Oxepin-2(3H)-ylideneacetyl-CoA (R09837, EC 5.3.3.18). Catalysed by 2-(1,2-epoxy-1,2-dihydrophenyl)acetyl-CoA isomerase: KALB_2103, KALB_3251.
4) 2-Oxepin-2(3H)-ylideneacetyl-CoA <=> 3-Oxo-5,6-dehydrosuberyl-CoA semialdehyde. 2-Oxepin-2(3H)-ylideneacetyl-CoA + H2O <=> 3-Oxo-5,6-dehydrosuberyl-CoA semialdehyde (R09836, EC 3.3.2.12). Catalysed by oxepin-CoA hydrolase / 3-oxo-5,6-dehydrosuberyl-CoA semialdehyde dehydrogenase: KALB_2104.
